AGORA2 Actinobacillus pleuropneumoniae serovar 2 str 4226: Reactions with no subsystem
Organism: Actinobacillus pleuropneumoniae serovar 2 str 4226
27 reactions and 11 genes.

1. ATP synthase (four protons for one ATP), periplasmatic (ATPS4pp)
   ADP [cytosol] + 4 proton [periplasm] + hydrogenphosphate [cytosol] → ATP [cytosol] + Water [cytosol] + 3 proton [cytosol]

2. cytochrome oxidase bd (ubiquinol-8: 2 protons), periplasmatic (CYTBDpp)
   2 proton [cytosol] + 0.5 O2 [cytosol] + Ubiquinol-8 [cytosol] → Water [cytosol] + 2 proton [periplasm] + Ubiquinone-8 [cytosol]

3. formate dehydrogenase (quinone-8: 2 protons), periplasmatic (FDH2pp)
   Formate [cytosol] + 3 proton [cytosol] + Ubiquinone-8 [cytosol] → Carbon dioxide [cytosol] + 2 proton [periplasm] + Ubiquinol-8 [cytosol]

4. Fe2 NAD oxidoreductase (FE2DH)
   2 Fe2+ + proton + Nicotinamide adenine dinucleotide ⇌ 2 Fe3+ + Nicotinamide adenine dinucleotide - reduced  (cytosol)
   Genes: APP2_RS06870

5. bio1
   0.0030965 10-Formyltetrahydrofolate + 0.0030965 2-Demethylmenaquinone 8 + 0.0030965 5-Methyltetrahydrofolate + 0.0030965 acyl carrier protein + 0.025011 Peptidoglycan polymer (n subunits) + 0.0030965 Adenosylcobalamin + 0.42793 L-alanine + 0.0030965 S-Adenosyl-L-methionine + 0.2467 L-arginine + 0.20083 L-asparagine + 0.20083 L-aspartate + 40.1102 ATP + 0.0030965 calcium(2+) + 0.0030965 Chloride + 0.010648 cardiolipin (tetraoctadecanoyl, n-C18:0) + 0.010648 cardiolipin (14-methyl-hexadecanoyl, anteiso-C17) + 0.010648 cardiolipin (15-methyl-hexadecanoyl, iso-C17) + 0.0030965 Coenzyme A + 0.0030965 Co2+ + 0.025011 core oligosaccharide lipid A + 0.084104 CTP + 0.0030965 Cu2+ + 0.076147 L-cysteine + 0.018842 dATP + 0.013202 dCTP + 0.013202 dGTP + DNA replication + 0.02504 dTDP-L-rhamnose + 0.018842 dTTP + 0.0030965 Flavin adenine dinucleotide oxidized + 0.0030965 Fe2+ + 0.0030965 Fe3+ + 0.21909 L-glutamine + 0.21909 L-glutamate + 0.50987 Glycine + 0.0030965 Reduced glutathione + 0.13541 GTP + 35.5403 Water + 0.079264 L-histidine + 0.2418 L-isoleucine + 0.0030965 potassium + 0.02504 KDO(2)-lipid IV(A) with laurate + 0.37539 L-leucine + 0.28544 L-lysine + 0.1278 L-methionine + 0.0030965 magnesium + 0.0030965 Mn2+ + 0.0030965 Menaquinone 8 + 0.0030965 Nicotinamide adenine dinucleotide + 0.0030965 Nicotinamide adenine dinucleotide phosphate + 0.010648 phosphatidylethanolamine (dioctadecanoyl, n-C18:0) + 0.010648 Phosphatidylethanolamine (14-methyl-hexadecanoyl, anteiso-C17) + 0.010648 Phosphatidylethanolamine (15-methyl-hexadecanoyl, iso-C17) + 0.010648 Phosphatidylglycerol (dioctadecanoyl, n-C18:0) + 0.010648 Phosphatidylglycerol (14-methyl-hexadecanoyl, anteiso-C17) + 0.010648 Phosphatidylglycerol (15-methyl-hexadecanoyl, iso-C17) + 0.15452 L-phenylalanine + 0.0030965 Protoheme + 0.18435 L-proline + Protein biosynthesis + 0.0030965 Putrescine + 0.0030965 Pyridoxal 5-phosphate + 0.0030965 Ubiquinone-8 + 0.0030965 Riboflavin + RNA transcription + 0.17946 L-serine + 0.0030965 Siroheme + 0.0030965 sulfate + 0.0030965 Spermidine + 0.0030965 5,6,7,8-Tetrahydrofolate + 0.0030965 Thiamine diphosphate + 0.21107 L-threonine + 0.047202 L-tryptophan + 0.12068 L-tyrosine + 0.025011 Undecaprenyl diphosphate + 0.090832 UTP + 0.35223 L-valine + 0.0030965 Zinc → 0.025011 Peptidoglycan polymer (n-1 subunits) + 40 ADP + 0.0030965 apoprotein + Produced biomass + 0.0030965 Cobinamide + 0.0030965 5,6-Dimethylbenzimidazole + 40 proton + 39.9969 hydrogenphosphate + 0.48461 Diphosphate  (cytosol)

6. flavin reductase (NAD) (FLVRx), EC 1.5.1.36, 1.5.1.41
   proton + Nicotinamide adenine dinucleotide - reduced + Riboflavin → Nicotinamide adenine dinucleotide + Reduced riboflavin  (cytosol)
   Genes: APP2_RS06325

7. hydrogenase (ubiquinone-8: 2 protons), periplasmatic (HYD1pp)
   Hydrogen [cytosol] + 2 proton [cytosol] + Ubiquinone-8 [cytosol] → 2 proton [periplasm] + Ubiquinol-8 [cytosol]

8. NADH dehydrogenase (ubiquinone-8 ) (NADH5), EC 1.6.5.3
   proton + Nicotinamide adenine dinucleotide - reduced + Ubiquinone-8 → Nicotinamide adenine dinucleotide + Ubiquinol-8  (cytosol)
   Genes: WP_005601799.1 or APP2_RS02195

9. Respiratory nitrate reductase, periplasmic (Ubiquinol), periplasmatic (NO3rPuqpp)
   Nitrate [periplasm] + Ubiquinol-8 [cytosol] → Water [periplasm] + Nitrite [periplasm] + Ubiquinone-8 [cytosol]

10. Ammonia-forming cytochrome c nitrite reductase, periplasmic (Menaquinol), periplasmatic (NO2rPmqpp)
   2 proton [periplasm] + 3 Menaquinol 8 [cytosol] + Nitrite [periplasm] → 2 Water [periplasm] + 3 Menaquinone 8 [cytosol] + Ammonium [periplasm]

11. Hydrogenase (menaquinone8: 2 protons), periplasmatic (HYD2pp)
   Hydrogen [cytosol] + 2 proton [cytosol] + Menaquinone 8 [cytosol] → 2 proton [periplasm] + Menaquinol 8 [cytosol]

12. cytochrome oxidase bd (menaquinol-8: 2 protons), periplasmatic (CYTBD2pp)
   2 proton [cytosol] + Menaquinol 8 [cytosol] + 0.5 O2 [cytosol] → Water [cytosol] + 2 proton [periplasm] + Menaquinone 8 [cytosol]

13. NADH dehydrogenase (menaquinone-8 & 0 protons) (NADH10), EC 1.6.5.3
   proton + Menaquinone 8 + Nicotinamide adenine dinucleotide - reduced → Menaquinol 8 + Nicotinamide adenine dinucleotide  (cytosol)
   Genes: APP2_RS02195 or WP_005601799.1

14. Dimethyl sulfoxide reductase (Menaquinol 8) (DMSOR1), EC 1.8.5.3
   Dimethyl sulfoxide + Menaquinol 8 → Dimethyl sulfide + Water + Menaquinone 8  (cytosol)
   Genes: APP2_RS10790 and APP2_RS10795 and APP2_RS10785

15. Dimethyl sulfoxide reductase (Menaquinol), periplasmatic (DMSORmqpp)
   Dimethyl sulfoxide [periplasm] + Menaquinol 8 [cytosol] → Dimethyl sulfide [periplasm] + Water [periplasm] + Menaquinone 8 [cytosol]

16. Respiratory nitrate reductase, periplasmic (Menaquinol), periplasmatic (NO3rPmqpp)
   Menaquinol 8 [cytosol] + Nitrate [periplasm] → Water [periplasm] + Menaquinone 8 [cytosol] + Nitrite [periplasm]

17. Ammonia-forming cytochrome c nitrite reductase, periplasmic (Ubiquinol), periplasmatic (NO2rPuqpp)
   2 proton [periplasm] + Nitrite [periplasm] + 3 Ubiquinol-8 [cytosol] → 2 Water [periplasm] + Ammonium [periplasm] + 3 Ubiquinone-8 [cytosol]

18. Trimethylamine N-oxide reductase (menaquinol 8) (TMAOR1), EC 1.6.6.9
   proton + Menaquinol 8 + Trimethylamine N-oxide → Water + Menaquinone 8 + trimethylamine  (cytosol)
   Genes: APP2_RS10785 and APP2_RS10795 and APP2_RS10790

19. Trimethylamine N-oxide reductase menaquinol 8 (extracellular) irreversible, periplasmatic (TMAOR1epp)
   proton [periplasm] + Menaquinol 8 [cytosol] + Trimethylamine N-oxide [periplasm] → Water [periplasm] + Menaquinone 8 [cytosol] + trimethylamine [periplasm]

20. Trimethylamine N-oxide reductase demethylmenaquinol 8 (extracellular), periplasmatic (TMAOR2epp)
   2-Demethylmenaquinol 8 [cytosol] + proton [periplasm] + Trimethylamine N-oxide [periplasm] ⇌ 2-Demethylmenaquinone 8 [cytosol] + Water [periplasm] + trimethylamine [periplasm]

21. Hydrogenase (Demethylmenaquinone-8: 2 protons) (HYD3), EC 1.12.99.6
   2-Demethylmenaquinone 8 + Hydrogen → 2-Demethylmenaquinol 8  (cytosol)
   Genes: APP2_RS07330 and APP2_RS07315

22. Dimethyl sulfoxide reductase (Demethylmenaquinol 8) (DMSOR2), EC 1.8.5.3
   2-Demethylmenaquinol 8 + Dimethyl sulfoxide → 2-Demethylmenaquinone 8 + Dimethyl sulfide + Water  (cytosol)
   Genes: APP2_RS10790 and APP2_RS10795 and APP2_RS10785

23. NADH dehydrogenase (demethylmenaquinone-8 & 0 protons) (NADH9), EC 1.6.5.3
   2-Demethylmenaquinone 8 + proton + Nicotinamide adenine dinucleotide - reduced → 2-Demethylmenaquinol 8 + Nicotinamide adenine dinucleotide  (cytosol)
   Genes: WP_005601799.1 or APP2_RS02195

24. Dimethyl sulfoxide reductase (2-demethylmenaquinone), periplasmatic (DMSORdmqpp)
   2-Demethylmenaquinol 8 [cytosol] + Dimethyl sulfoxide [periplasm] → 2-Demethylmenaquinone 8 [cytosol] + Dimethyl sulfide [periplasm] + Water [periplasm]

25. Trimethylamine N-oxide reductase (demethylmenaquinol 8) (TMAOR2), EC 1.6.6.9
   2-Demethylmenaquinol 8 + proton + Trimethylamine N-oxide → 2-Demethylmenaquinone 8 + Water + trimethylamine  (cytosol)
   Genes: APP2_RS10790 and APP2_RS10795 and APP2_RS10785

26. Cytochrome c nitrite reductase (NTRIR5), EC 1.7.2.2
   6 Ferricytochrome c + 2 Water + Ammonium ⇌ 6 Ferrocytochrome C + 8 proton + Nitrite  (cytosol)
   Genes: APP2_RS01260

27. sn-glycerol 3-phosphate:quinone oxidoreductase (SNG3PQOR)
   Glycerol 3-phosphate + Chinone ⇌ Dihydroxyacetone phosphate + Hydroquinone  (cytosol)
   Genes: WP_005602176.1

Genes: APP2_RS10790, APP2_RS10795, APP2_RS10785, APP2_RS06870, APP2_RS06325, APP2_RS07330, APP2_RS07315, APP2_RS02195, WP_005601799.1, APP2_RS01260, WP_005602176.1